Carbohydrates and related molecules in Lactobacillus farciminis KCTC 3681 DSM 20184
Subsystem of EMBL GEMs Lactobacillus farciminis KCTC 3681 DSM 20184, a genome-scale metabolic model of Lactobacillus farciminis KCTC 3681 DSM 20184. It holds 11 reactions and 9 genes.
The model file names no subsystems; reactions are grouped by the subsystem or pathway that their identifiers have in BiGG, VMH, KEGG or MetaCyc, so a group may be only a fragment of its pathway.

- H2O + Nicotinamide adenine dinucleotide + Aminoacetaldehyde => Glycine + H+ + Nicotinamide adenine dinucleotide - reduced in the cytosol. Aldehyde dehydrogenase  aminoacetaldehyde  NAD, no gene assigned.
- L-Arabinose + H+ + Nicotinamide adenine dinucleotide phosphate - reduced <=> Nicotinamide adenine dinucleotide phosphate + L Arabinitol in the cytosol. Arabinose reductase (EC 1.1.1.2, 1.1.1.21), encoded by LF20184_RS11685.
- H2O + Cellobiose => 2 D-Glucose in the extracellular space. Beta glucosidase  cellobiose (EC 3.2.1.21, 3.2.1.74), encoded by LF20184_RS11290.
- H2O + Alpha Methyl D glucoside => D-Glucose + Methanol in the extracellular space. Beta glucosidase  methyl alpha D glucoside (EC 3.2.1.21), encoded by LF20184_RS11290.
- H2O + Beta Methylglucoside => D-Glucose + Methanol in the extracellular space. Beta glucosidase (EC 3.2.1.21), encoded by LF20184_RS11290.
- 2 Glyoxylate + H+ => CO2 + 2 Hydroxy 3 oxopropanoate in the cytosol. Glyoxalate carboligase (EC 4.1.1.47), encoded by LF20184_RS10065.
- (R)-Glycerate + Nicotinamide adenine dinucleotide <=> H+ + Nicotinamide adenine dinucleotide - reduced + 2 Hydroxy 3 oxopropanoate in the cytosol. 2 hydroxy 3 oxopropionate reductase  NAD (EC 1.1.1, 1.1.1.60), encoded by LF20184_RS11185.
- ATP + D Gluconate => 6-Phospho-D-gluconate + ADP + H+ in the cytosol. Gluconokinase (EC 2.7.1.12), encoded by gntK.
- 2 H2O + Dextrin => 2 D-Glucose in the cytosol. Maltodextrin glucosidase  dextrin, encoded by LF20184_RS12255.
- Beta D glucose 6 phosphate <=> Beta D Glucose 1 phosphate in the cytosol. B phosphoglucomutase (EC 5.4.2.6), encoded by pgmB.
- H2O + Salicin 6-phosphate => D-Glucose 6-phosphate + 2 Hydroxymethyl phenol in the cytosol. Salicin 6 phosphate glucohydrolase (EC 3.2.1.86), encoded by LF20184_RS07650 or LF20184_RS02415.

Genes: LF20184_RS11685, LF20184_RS11290, LF20184_RS10065, gntK, LF20184_RS11185, LF20184_RS12255, pgmB, LF20184_RS07650, LF20184_RS02415